iCre1355_mixo (FarukEfe/McMasterU-iGEM-2025-Modelling): Starch and sucrose metabolism
Organism: Chlamydomonas reinhardtii
15 reactions and 22 genes.

reaction | equation | compartment | EC | gene rule | PMID
ATP:D-fructose 6-phosphotransferase, chloroplast | ATP + beta-D-fructose -> ADP + beta-D-Fructose 6-phosphate + H+ | chloroplast | 2.7.1.1, 2.7.1.4 | Cre01.g032700.t1.2 or Cre13.g561850.t1.1 or Cre02.g117500.t1.2 | -
UDPglucose:D-glucose-6-phosphate 1-alpha-D-glucosyltransferase, nucleus | UDP-glucose + alpha-D-glucose 6 phosphate -> UDP + alpha,alpha'-Trehalose 6-phosphate + H+ | nucleus | 2.4.1.15 | Cre06.g278221.t1.1 or Cre16.g686200.t1.1 or Cre16.g662350.t1.1 | -
UTP---glucose-1-phosphate uridylyltransferase | UTP + D-Glucose 1-phosphate + H+ -> Diphosphate + UDP-glucose | cytosol | - | Cre04.g229700.t1.2 | -
UDP-glucose:D-fructose-6-phosphate 2-alpha-D-glucosyltransferase | UDP-glucose + beta-D-Fructose 6-phosphate -> UDP + sucrose-6-phosphate + H+ | cytosol | 2.4.1.14 | Cre12.g524000.t1.2 | -
beta-fructofuranosidase | sucrose-6-phosphate + H2O -> beta-D-fructose + alpha-D-glucose 6 phosphate | cytosol | 3.2.1.26 | Cre12.g488000.t1.2 or Cre12.g488050.t1.2 or Cre12.g507051.t1.1 | -
ATP:D-fructose 6-phosphotransferase | ATP + beta-D-fructose -> ADP + beta-D-Fructose 6-phosphate + H+ | cytosol | 2.7.1.1, 2.7.1.4 | Cre01.g032700.t1.2 or Cre13.g561850.t1.1 or Cre02.g117500.t1.2 | -
UDPglucose:D-glucose-6-phosphate 1-alpha-D-glucosyltransferase | UDP-glucose + alpha-D-glucose 6 phosphate -> UDP + alpha,alpha'-Trehalose 6-phosphate + H+ | cytosol | 2.4.1.15 | Cre06.g278221.t1.1 or Cre16.g686200.t1.1 or Cre16.g662350.t1.1 | -
trehalose-phosphatase | alpha,alpha'-Trehalose 6-phosphate + H2O -> Trehalose + Phosphate | cytosol | - | Cre12.g497750.t1.2 or Cre06.g278221.t1.1 or Cre16.g662350.t1.1 | -
alpha,alpha-trehalase (glc-A) | Trehalose + H2O -> 2 alpha-D-glucose | cytosol | 3.2.1.20, 3.2.1.28 | Cre03.g195600.t1.2 | -
alpha,alpha-trehalase (glc-B) | Trehalose + H2O -> 2 beta-D-glucose | cytosol | 3.2.1.28 | Cre03.g195600.t1.2 | -
sucrose-phosphate phosphatase | sucrose-6-phosphate + H2O -> Sucrose + Phosphate | cytosol | 3.1.3.24 | Cre06.g283400.t1.2 or Cre36.g759647.t1.1 or Cre07.g348200.t1.1 | -
sucrose alpha-glucohydrolase | Sucrose + H2O -> beta-D-fructose + alpha-D-glucose | cytosol | 3.2.1.20, 3.2.1.26, 3.2.1.48 | Cre12.g488000.t1.2 or Cre03.g194700.t1.1 or Cre12.g488050.t1.2 or Cre12.g507051.t1.1 | -
UDP-glucose 6-dehydrogenase | UDP-glucose + H2O + 2 Nicotinamide adenine dinucleotide -> UDP-D-glucuronate + 2 Nicotinamide adenine dinucleotide - reduced + 3 H+ | cytosol | - | Cre07.g357200.t1.2 or Cre12.g532450.t1.2 or Cre06.g278185.t1.1 | -
UDP-glucuronate 4-epimerase | UDP-D-glucuronate <-> UDP-D-galacturonate | cytosol | 5.1.3.6 | Cre06.g278143.t1.1 | -
UDP-glucuronate decarboxylase | UDP-D-glucuronate + H+ -> UDP-D-xylose + CO2 | cytosol | - | Cre03.g169400.t1.2 | -